Faecalibacterium_0 (cgj-tang/MAMBO_MCMC_run): Amino sugar and nucleotide sugar metabolism
Organism: an organism or community that the file does not name
10 reactions and 10 genes.
The model file names no subsystems; reactions are grouped by the subsystem or pathway that their identifiers have in BiGG, VMH, KEGG or MetaCyc, so a group may be only a fragment of its pathway.

1. Acetyl-CoA:D-glucosamine-1-phosphate N-acetyltransferase (rxn03638_c0), EC 2.3.1.157
   Acetyl-CoA + D-Glucosamine1-phosphate -> CoA + H+ + N-Acetyl-D-glucosamine1-phosphate  (cytosol_0)
   Genes: (kb|g.1372.peg.2551) and (kb|g.1372.peg.2551)

2. UTP:N-acetyl-alpha-D-glucosamine-1-phosphate uridylyltransferase (rxn00293_c0), EC 2.7.7.23
   UTP + N-Acetyl-D-glucosamine1-phosphate <-> PPi + UDP-N-acetylglucosamine  (cytosol_0)
   Genes: (kb|g.1372.peg.2551) and (kb|g.1372.peg.2551)

3. Phosphoenolpyruvate:UDP-N-acetyl-D-glucosamine (rxn00461_c0), EC 2.5.1.7
   UDP-N-acetylglucosamine + Phosphoenolpyruvate <-> Phosphate + H+ + UDP-N-acetylglucosamine enolpyruvate  (cytosol_0)
   Genes: (kb|g.1372.peg.1934) or (kb|g.1372.peg.1667)

4. UDP-N-acetylmuramate:NADP+ oxidoreductase (rxn02285_c0), EC 1.1.1.158, 1.3.1.98
   NADP + UDP-MurNAc <-> NADPH + H+ + UDP-N-acetylglucosamine enolpyruvate  (cytosol_0)
   Genes: kb|g.1372.peg.796

5. UDP-N-acetyl-D-glucosamine 4-epimerase (rxn00295_c0), EC 5.1.3.2, 5.1.3.7
   UDP-N-acetylglucosamine <-> UDP-N-acetyl-D-galactosamine  (cytosol_0)
   Genes: (kb|g.1372.peg.2441) or (kb|g.1372.peg.1707)

6. UDP-N-acetyl-D-glucosamine 2-epimerase (rxn00297_c0), EC 5.1.3.14
   UDP-N-acetylglucosamine -> UDP-N-acetyl-D-mannosamine  (cytosol_0)
   Genes: unknown gene

7. N-Acetyl-D-glucosamine 6-phosphate 2-epimerase (rxn01506_c0), EC 5.1.3.9
   N-Acetyl-D-glucosamine 6-phosphate <-> N-Acetylmannosamine 6-phosphate  (cytosol_0)
   Genes: kb|g.1372.peg.807

8. N-Acetylneuraminate pyruvate-lyase (rxn01322_c0), EC 2.7.1.59, 4.1.3.3, 4.2.1.66
   Neu5Ac <-> Pyruvate + N-Acetyl-D-mannosamine  (cytosol_0)
   Genes: kb|g.1372.peg.684

9. D-Glucosamine 1-phosphate 1,6-phosphomutase (rxn01485_c0), EC 5.4.2.10
   D-Glucosamine1-phosphate <-> D-Glucosamine phosphate  (cytosol_0)
   Genes: kb|g.1372.peg.2520

10. N-Acetyl-D-glucosamine-6-phosphate amidohydrolase (rxn01484_c0), EC 3.5.1.25
   H2O + N-Acetyl-D-glucosamine 6-phosphate <-> Acetate + D-Glucosamine phosphate  (cytosol_0)
   Genes: kb|g.1372.peg.725

Genes: kb|g.1372.peg.2551, kb|g.1372.peg.807, kb|g.1372.peg.1934, kb|g.1372.peg.1667, kb|g.1372.peg.2441, kb|g.1372.peg.1707, kb|g.1372.peg.684, kb|g.1372.peg.2520, kb|g.1372.peg.725, kb|g.1372.peg.796